One subsystem of KBase model GCF_000648515.1, a genome-scale metabolic model of Citrobacter freundii CFNIH1: 113 reactions and 23 genes.
The model file names no subsystems; reactions are grouped by the subsystem or pathway that their identifiers have in BiGG, VMH, KEGG or MetaCyc, so a group may be only a fragment of its pathway.

reaction | equation | compartment | EC | gene rule | PMID
Lysophospholipase L1 (2-acylglycerophosphoethanolamine, n-C16:1) (periplasm) | H2O + 1-Acyl-sn-glycero-3-phosphoethanolamine hexadec-9-enoyl <=> H+ + Glycerophosphoethanolamine + hexadecenoate | cytosol | 3.1.1.5 | CFNIH1_RS07610 or CFNIH1_RS03690 | -
Lysophospholipase L2 (2-acylglycerophosphoethanolamine, n-C12:0) | H2O + 2-Acyl-sn-glycero-3-phosphoethanolamine dodecanoyl <=> H+ + Glycerophosphoethanolamine + ddca | cytosol | 3.1.1.5 | CFNIH1_RS07610 or CFNIH1_RS03690 | -
Lysophospholipase L1 (2-acylglycerophosphoethanolamine, n-C18:1) (periplasm) | H2O + L-2-Lysophosphatidylethanolamine <=> H+ + Glycerophosphoethanolamine + octadecenoate | cytosol | 3.1.1.5 | CFNIH1_RS07610 or CFNIH1_RS03690 | -
Lysophospholipase L2 (2-acylglycerophosphoethanolamine, n-C16:0) | H2O + 2-Acyl-sn-glycero-3-phosphoethanolamine (n-C16:0) <=> H+ + Palmitate + Glycerophosphoethanolamine | cytosol | 3.1.1.5 | CFNIH1_RS07610 or CFNIH1_RS03690 | -
Lysophospholipase L1 (2-acylglycerophosphotidate, n-C16:0) (periplasm) | H2O + 1-hexadecanoyl-sn-glycerol 3-phosphate <=> 2 H+ + Glycerol-3-phosphate + Palmitate | cytosol | 3.1.1.5 | CFNIH1_RS07610 or CFNIH1_RS03690 | -
Lysophospholipase L2 (2-acylglycerophosphotidate, n-C12:0) | H2O + 2-dodecanoyl-sn-glycerol 3-phosphate <=> 2 H+ + Glycerol-3-phosphate + ddca | cytosol | 3.1.1.5 | CFNIH1_RS07610 or CFNIH1_RS03690 | -
Lysophospholipase L1 (2-acylglycerophosphotidate, n-C12:0) (periplasm) | H2O + 1-dodecanoyl-sn-glycerol 3-phosphate <=> H+ + Glycerol-3-phosphate + ddca | cytosol | 3.1.1.5 | CFNIH1_RS07610 or CFNIH1_RS03690 | -
Lysophospholipase L2 (2-acylglycerophosphotidate, n-C18:1) | H2O + 2-octadec-11-enoyl-sn-glycerol 3-phosphate <=> 2 H+ + Glycerol-3-phosphate + octadecenoate | cytosol | 3.1.1.5 | CFNIH1_RS07610 or CFNIH1_RS03690 | -
Lysophospholipase L1 (2-acylglycerophosphotidate, n-C18:1) (periplasm) | H2O + 1-octadec-11-enoyl-sn-glycerol 3-phosphate <=> 2 H+ + Glycerol-3-phosphate + octadecenoate | cytosol | 3.1.1.5 | CFNIH1_RS07610 or CFNIH1_RS03690 | -
sn-Glycerol-3-phosphate:NADP+ 2-oxidoreductase | NADP + Glycerol-3-phosphate <=> NADPH + H+ + Glycerone-phosphate | cytosol | 1.1.1.94 | CFNIH1_RS05575 | -
sn-Glycerol-3-phosphate:NAD+ 2-oxidoreductase | NAD + Glycerol-3-phosphate <=> NADH + H+ + Glycerone-phosphate | cytosol | 1.1.1.8, 1.1.1.94 | CFNIH1_RS05575 | -
sn-Glycerol-3-phosphate:(acceptor) 2-oxidoreductase | FAD + H+ + Glycerol-3-phosphate <=> Glycerone-phosphate + FADH2 | cytosol | 1.1.5.3, 1.1.99.5 | CFNIH1_RS22440 or CFNIH1_RS04715 or CFNIH1_RS22435 | -
glycerol-3-phosphate acyltransferase (C18:0) | H+ + Glycerol-3-phosphate + Octadecanoyl-ACP => ACP + 1-octadecanoyl-sn-glycerol 3-phosphate | cytosol | 2.3.1.15 | CFNIH1_RS07775 or (CFNIH1_RS02460 and CFNIH1_RS15230) | -
Lysophospholipase L1 (2-acylglycerophosphotidate, n-C18:0) (periplasm) | H2O + 1-octadecanoyl-sn-glycerol 3-phosphate <=> H+ + Glycerol-3-phosphate + ocdca | cytosol | 3.1.1.5 | CFNIH1_RS07610 or CFNIH1_RS03690 | -
Phosphatidylglycerol synthase (n-C16:0) | Glycerol-3-phosphate + CDP-1,2-dihexadecanoylglycerol <=> CMP + Phosphatidylglycerophosphate dihexadecanoyl | cytosol | 2.7.8.5 | CFNIH1_RS20460 | -
phosphatidylglycerol phosphate phosphatase (n-C16:0) | H2O + Phosphatidylglycerophosphate dihexadecanoyl => Phosphate + H+ + Phosphatidylglycerol dihexadecanoyl | cytosol | 3.1.3.27 | CFNIH1_RS12015 or CFNIH1_RS18575 | -
Phosphatidylglycerol synthase (n-C18:1) | Glycerol-3-phosphate + CDP-1,2-dioctadec-11-enoylglycerol <=> CMP + Phosphatidylglycerophosphate dioctadec-11-enoyl | cytosol | 2.7.8.5 | CFNIH1_RS20460 | -
phosphatidylglycerol phosphate phosphatase (n-C18:1) | H2O + Phosphatidylglycerophosphate dioctadec-11-enoyl => Phosphate + H+ + Phosphatidylglycerol dioctadec-11-enoyl | cytosol | 3.1.3.27 | CFNIH1_RS12015 or CFNIH1_RS18575 | -
Lysophospholipase L2 (2-acylglycerophosphotidate, n-C18:0) | H2O + 2-octadecanoyl-sn-glycerol 3-phosphate <=> 2 H+ + Glycerol-3-phosphate + ocdca | cytosol | 3.1.1.5 | CFNIH1_RS07610 or CFNIH1_RS03690 | -
Lysophospholipase L2 (2-acylglycerophosphotidate, n-C16:1) | H2O + 2-hexadec-9-enoyl-sn-glycerol 3-phosphate <=> 2 H+ + Glycerol-3-phosphate + hexadecenoate | cytosol | 3.1.1.5 | CFNIH1_RS07610 or CFNIH1_RS03690 | -
glycerol-3-phosphate acyltransferase (C12:0) | Glycerol-3-phosphate + Dodecanoyl-ACP => ACP + 1-dodecanoyl-sn-glycerol 3-phosphate | cytosol | 2.3.1.15 | CFNIH1_RS07775 or (CFNIH1_RS02460 and CFNIH1_RS15230) | -
1-tetradecanoyl-sn-glycerol 3-phosphate O-acyltransferase (n-C12:0) | H+ + Dodecanoyl-ACP + 1-dodecanoyl-sn-glycerol 3-phosphate => ACP + 1,2-didodecanoyl-sn-glycerol 3-phosphate | cytosol | 2.3.1.51 | CFNIH1_RS02320 | -
CDP-diacylglycerol synthetase (n-C12:0) | CTP + 1,2-didodecanoyl-sn-glycerol 3-phosphate <=> PPi + H+ + CDP-1,2-didodecanoylglycerol | cytosol | 2.7.7.41 | CFNIH1_RS10395 | -
Phosphatidylserine syntase (n-C12:0) | L-Serine + CDP-1,2-didodecanoylglycerol => CMP + 2 H+ + phosphatidylserine didodecanoyl | cytosol | 2.7.8.8 | CFNIH1_RS23950 | -
Phosphatidylserine decarboxylase (n-C12:0) | 2 H+ + phosphatidylserine didodecanoyl <=> CO2 + phosphatidylethanolamine didodecanoyl | cytosol | 4.1.1.65 | CFNIH1_RS08355 | -
CDP-Diacylglycerol pyrophostatase (n-C12:0) | H2O + CDP-1,2-didodecanoylglycerol => CMP + H+ + 1,2-didodecanoyl-sn-glycerol 3-phosphate | cytosol | 3.6.1.26 | CFNIH1_RS07090 | -
diacylglycerol kinase (n-C12:0) | ATP + 1,2-Diacyl-sn-glycerol didodecanoyl <=> ADP + 1,2-didodecanoyl-sn-glycerol 3-phosphate | cytosol | 2.7.1.107 | CFNIH1_RS07780 | -
Phosphatidylglycerol synthase (n-C12:0) | Glycerol-3-phosphate + CDP-1,2-didodecanoylglycerol <=> CMP + Phosphatidylglycerophosphate didodecanoyl | cytosol | 2.7.8.5 | CFNIH1_RS20460 | -
phosphatidylglycerol phosphate phosphatase (n-C14:0) | H2O + Phosphatidylglycerophosphate didodecanoyl => Phosphate + H+ + Phosphatidylglycerol didodecanoyl | cytosol | 3.1.3.27 | CFNIH1_RS12015 or CFNIH1_RS18575 | -
Phosphatidylglycerol synthase (n-C18:0) | Glycerol-3-phosphate + CDP-1,2-dioctadecanoylglycerol <=> CMP + Phosphatidylglycerophosphate dioctadecanoyl | cytosol | 2.7.8.5 | CFNIH1_RS20460 | -
phosphatidylglycerol phosphate phosphatase (n-C18:0) | H2O + Phosphatidylglycerophosphate dioctadecanoyl => Phosphate + H+ + Phosphatidylglycerol dioctadecanoyl | cytosol | 3.1.3.27 | CFNIH1_RS12015 or CFNIH1_RS18575 | -
Lysophospholipase L2 (2-acylglycerophosphotidate, n-C16:0) | H2O + 2-hexadecanoyl-sn-glycerol 3-phosphate <=> 2 H+ + Glycerol-3-phosphate + Palmitate | cytosol | 3.1.1.5 | CFNIH1_RS07610 or CFNIH1_RS03690 | -
glycerol-3-phosphate acyltransferase (C14:0) | Glycerol-3-phosphate + Myristoyl-ACP => ACP + 1-tetradecanoyl-sn-glycerol 3-phosphate | cytosol | 2.3.1.15 | CFNIH1_RS07775 or (CFNIH1_RS02460 and CFNIH1_RS15230) | -
1-tetradecanoyl-sn-glycerol 3-phosphate O-acyltransferase (n-C14:0) | H+ + Myristoyl-ACP + 1-tetradecanoyl-sn-glycerol 3-phosphate => ACP + 1,2-ditetradecanoyl-sn-glycerol 3-phosphate | cytosol | 2.3.1.51 | CFNIH1_RS02320 | -
CDP-diacylglycerol synthetase (n-C14:0) | CTP + 1,2-ditetradecanoyl-sn-glycerol 3-phosphate <=> PPi + H+ + CDP-1,2-ditetradecanoylglycerol | cytosol | 2.7.7.41 | CFNIH1_RS10395 | -
Phosphatidylserine syntase (n-C14:0) | L-Serine + CDP-1,2-ditetradecanoylglycerol => CMP + 2 H+ + phosphatidylserine ditetradecanoyl | cytosol | 2.7.8.8 | CFNIH1_RS23950 | -
Phosphatidylserine decarboxylase (n-C14:0) | 2 H+ + phosphatidylserine ditetradecanoyl <=> CO2 + phosphatidylethanolamine ditetradecanoyl | cytosol | 4.1.1.65 | CFNIH1_RS08355 | -
CDP-Diacylglycerol pyrophostatase (n-C14:0) | H2O + CDP-1,2-ditetradecanoylglycerol => CMP + H+ + 1,2-ditetradecanoyl-sn-glycerol 3-phosphate | cytosol | 3.6.1.26 | CFNIH1_RS07090 | -
diacylglycerol kinase (n-C14:0) | ATP + 1,2-Diacyl-sn-glycerol ditetradecanoyl <=> ADP + 1,2-ditetradecanoyl-sn-glycerol 3-phosphate | cytosol | 2.7.1.107 | CFNIH1_RS07780 | -
Phosphatidylglycerol synthase (n-C14:0) | Glycerol-3-phosphate + CDP-1,2-ditetradecanoylglycerol <=> CMP + Phosphatidylglycerophosphate ditetradecanoyl | cytosol | 2.7.8.5 | CFNIH1_RS20460 | -
phosphatidylglycerol phosphate phosphatase (n-C14:0) | H2O + Phosphatidylglycerophosphate ditetradecanoyl => Phosphate + H+ + Phosphatidylglycerol ditetradecanoyl | cytosol | 3.1.3.27 | CFNIH1_RS12015 or CFNIH1_RS18575 | -
Lysophospholipase L1 (2-acylglycerophosphotidate, n-C14:0) (periplasm) | H2O + 1-tetradecanoyl-sn-glycerol 3-phosphate <=> H+ + Glycerol-3-phosphate + Myristic acid | cytosol | 3.1.1.5 | CFNIH1_RS07610 or CFNIH1_RS03690 | -
glycerol-3-phosphate acyltransferase (C18:1) | 2 H+ + Glycerol-3-phosphate + Octadecenoyl-ACP => ACP + 1-octadec-11-enoyl-sn-glycerol 3-phosphate | cytosol | 2.3.1.15 | CFNIH1_RS07775 or (CFNIH1_RS02460 and CFNIH1_RS15230) | -
1-octadec-7-enoyl-sn-glycerol 3-phosphate O-acyltransferase (n-C18:1) | H+ + Octadecenoyl-ACP + 1-octadec-11-enoyl-sn-glycerol 3-phosphate => ACP + 1,2-dioctadec-11-enoyl-sn-glycerol 3-phosphate | cytosol | 2.3.1.51 | CFNIH1_RS02320 | -
diacylglycerol kinase (n-C18:1) | ATP + 1,2-Diacyl-sn-glycerol dioctadec-11-enoyl <=> ADP + 1,2-dioctadec-11-enoyl-sn-glycerol 3-phosphate | cytosol | 2.7.1.107 | CFNIH1_RS07780 | -
CDP-diacylglycerol synthetase (n-C18:1) | CTP + 1,2-dioctadec-11-enoyl-sn-glycerol 3-phosphate <=> PPi + H+ + CDP-1,2-dioctadec-11-enoylglycerol | cytosol | 2.7.7.41 | CFNIH1_RS10395 | -
CDP-Diacylglycerol pyrophostatase (n-C18:1) | H2O + CDP-1,2-dioctadec-11-enoylglycerol => CMP + H+ + 1,2-dioctadec-11-enoyl-sn-glycerol 3-phosphate | cytosol | 3.6.1.26 | CFNIH1_RS07090 | -
Phosphatidylserine syntase (n-C18:1) | L-Serine + CDP-1,2-dioctadec-11-enoylglycerol => CMP + 2 H+ + phosphatidylserine dioctadec-11-enoyl | cytosol | 2.7.8.8 | CFNIH1_RS23950 | -
Phosphatidylserine decarboxylase (n-C18:1) | 2 H+ + phosphatidylserine dioctadec-11-enoyl <=> CO2 + phosphatidylethanolamine dioctadec-11-enoyl | cytosol | 4.1.1.65 | CFNIH1_RS08355 | -
Phosphatidylglycerol synthase (n-C14:1) | Glycerol-3-phosphate + CDP-1,2-ditetradec-7-enoylglycerol <=> CMP + Phosphatidylglycerophosphate ditetradec-7-enoyl | cytosol | 2.7.8.5 | CFNIH1_RS20460 | -
phosphatidylglycerol phosphate phosphatase (n-C14:1) | H2O + Phosphatidylglycerophosphate ditetradec-7-enoyl => Phosphate + H+ + Phosphatidylglycerol ditetradec-7-enoyl | cytosol | 3.1.3.27 | CFNIH1_RS12015 or CFNIH1_RS18575 | -
CTP:sn-glycerol-3-phosphate cytidylyltransferase | CTP + Glycerol-3-phosphate <=> PPi + CDPglycerol | cytosol | 2.7.7.39 | CFNIH1_RS10765 | -
Lysophospholipase L2 (2-acylglycerophosphotidate, n-C14:0) | H2O + 2-tetradecanoyl-sn-glycerol 3-phosphate <=> 2 H+ + Glycerol-3-phosphate + Myristic acid | cytosol | 3.1.1.5 | CFNIH1_RS07610 or CFNIH1_RS03690 | -
glycerol-3-phosphate acyltransferase (C14:1) | 2 H+ + Glycerol-3-phosphate + Tetradecenoyl-ACP => ACP + 1-tetradec-7-enoyl-sn-glycerol 3-phosphate | cytosol | 2.3.1.15 | CFNIH1_RS07775 or (CFNIH1_RS02460 and CFNIH1_RS15230) | -
Lysophospholipase L1 (2-acylglycerophosphotidate, n-C14:1) (periplasm) | H2O + 1-tetradec-7-enoyl-sn-glycerol 3-phosphate => 2 H+ + Glycerol-3-phosphate + tetradecenoate | cytosol | 3.1.1.5 | CFNIH1_RS07610 or CFNIH1_RS03690 | -
glycerol-3-phosphate acyltransferase (C16:1) | 2 H+ + Glycerol-3-phosphate + Hexadecenoyl-ACP => ACP + 1-hexadec-9-enoyl-sn-glycerol 3-phosphate | cytosol | 2.3.1.15 | CFNIH1_RS07775 or (CFNIH1_RS02460 and CFNIH1_RS15230) | -
1-hexadec-7-enoyl-sn-glycerol 3-phosphate O-acyltransferase (n-C16:1) | H+ + Hexadecenoyl-ACP + 1-hexadec-9-enoyl-sn-glycerol 3-phosphate => ACP + 1,2-dihexadec-9-enoyl-sn-glycerol 3-phosphate | cytosol | 2.3.1.51 | CFNIH1_RS02320 | -
CDP-diacylglycerol synthetase (n-C16:1) | CTP + 1,2-dihexadec-9-enoyl-sn-glycerol 3-phosphate <=> PPi + H+ + CDP-1,2-dihexadec-9-enoylglycerol | cytosol | 2.7.7.41 | CFNIH1_RS10395 | -
Phosphatidylserine syntase (n-C16:1) | L-Serine + CDP-1,2-dihexadec-9-enoylglycerol => CMP + 2 H+ + phosphatidylserine dihexadec-9-enoyl | cytosol | 2.7.8.8 | CFNIH1_RS23950 | -
Phosphatidylserine decarboxylase (n-C16:1) | 2 H+ + phosphatidylserine dihexadec-9-enoyl <=> CO2 + phosphatidylethanolamine dihexadec-9enoyl | cytosol | 4.1.1.65 | CFNIH1_RS08355 | -
CDP-Diacylglycerol pyrophostatase (n-C16:1) | H2O + CDP-1,2-dihexadec-9-enoylglycerol => CMP + H+ + 1,2-dihexadec-9-enoyl-sn-glycerol 3-phosphate | cytosol | 3.6.1.26 | CFNIH1_RS07090 | -
diacylglycerol kinase (n-C16:1) | ATP + 1,2-Diacyl-sn-glycerol dihexadec-9-enoyl <=> ADP + 1,2-dihexadec-9-enoyl-sn-glycerol 3-phosphate | cytosol | 2.7.1.107 | CFNIH1_RS07780 | -
Phosphatidylglycerol synthase (n-C16:1) | Glycerol-3-phosphate + CDP-1,2-dihexadec-9-enoylglycerol <=> CMP + Phosphatidylglycerophosphate dihexadec-9-enoyl | cytosol | 2.7.8.5 | CFNIH1_RS20460 | -
phosphatidylglycerol phosphate phosphatase (n-C16:1) | H2O + Phosphatidylglycerophosphate dihexadec-9-enoyl => Phosphate + H+ + Phosphatidylglycerol dihexadec-9-enoyl | cytosol | 3.1.3.27 | CFNIH1_RS12015 or CFNIH1_RS18575 | -
Lysophospholipase L1 (2-acylglycerophosphotidate, n-C16:1) (periplasm) | H2O + 1-hexadec-9-enoyl-sn-glycerol 3-phosphate <=> 2 H+ + Glycerol-3-phosphate + hexadecenoate | cytosol | 3.1.1.5 | CFNIH1_RS07610 or CFNIH1_RS03690 | -
glycerol-3-phosphate acyltransferase (C16:0) | 2 H+ + Glycerol-3-phosphate + Palmitoyl-ACP => ACP + 1-hexadecanoyl-sn-glycerol 3-phosphate | cytosol | 2.3.1.15 | CFNIH1_RS07775 or (CFNIH1_RS02460 and CFNIH1_RS15230) | -
1-hexadecanoyl-sn-glycerol 3-phosphate O-acyltransferase (n-C16:0) | H+ + Palmitoyl-ACP + 1-hexadecanoyl-sn-glycerol 3-phosphate => ACP + 1,2-dihexadecanoyl-sn-glycerol 3-phosphate | cytosol | 2.3.1.51 | CFNIH1_RS02320 | -
diacylglycerol kinase (n-C16:0) | ATP + 1,2-Diacyl-sn-glycerol dihexadecanoyl <=> ADP + 1,2-dihexadecanoyl-sn-glycerol 3-phosphate | cytosol | 2.7.1.107 | CFNIH1_RS07780 | -
CDP-diacylglycerol synthetase (n-C16:0) | CTP + 1,2-dihexadecanoyl-sn-glycerol 3-phosphate <=> PPi + H+ + CDP-1,2-dihexadecanoylglycerol | cytosol | 2.7.7.41 | CFNIH1_RS10395 | -
CDP-Diacylglycerol pyrophostatase (n-C16:0) | H2O + CDP-1,2-dihexadecanoylglycerol => CMP + H+ + 1,2-dihexadecanoyl-sn-glycerol 3-phosphate | cytosol | 3.6.1.26 | CFNIH1_RS07090 | -
Phosphatidylserine syntase (n-C16:0) | L-Serine + CDP-1,2-dihexadecanoylglycerol => CMP + 2 H+ + phosphatidylserine dihexadecanoyl | cytosol | 2.7.8.8 | CFNIH1_RS23950 | -
Phosphatidylserine decarboxylase (n-C16:0) | 2 H+ + phosphatidylserine dihexadecanoyl <=> CO2 + phosphatidylethanolamine dihexadecanoyl | cytosol | 4.1.1.65 | CFNIH1_RS08355 | -
Lysophospholipase L1 (2-acylglycerophosphoglycerol, n-C16:1) (periplasm) | H2O + 1-Acyl-sn-glycero-3-phosphoglycerol hexadec-9-enoyl <=> H+ + Glycerophosphoglycerol + hexadecenoate | cytosol | 3.1.1.5 | CFNIH1_RS07610 or CFNIH1_RS03690 | -
Glycerophosphodiester phosphodiesterase (Glycerophosphoglycerol) | H2O + Glycerophosphoglycerol => H+ + Glycerol-3-phosphate + Glycerol | cytosol | 3.1.4.46 | CFNIH1_RS04805 or CFNIH1_RS22425 | -
Lysophospholipase L2 (2-acylglycerophosphoglycerol, n-C12:0) | H2O + 2-Acyl-sn-glycero-3-phosphoglycerol dodecanoyl <=> H+ + ddca + Glycerophosphoglycerol | cytosol | 3.1.1.5 | CFNIH1_RS07610 or CFNIH1_RS03690 | -
Lysophospholipase L1 (2-acylglycerophosphoethanolamine, n-C12:0) (periplasm) | H2O + 1-Acyl-sn-glycero-3-phosphoethanolamine dodecanoyl <=> H+ + Glycerophosphoethanolamine + ddca | cytosol | 3.1.1.5 | CFNIH1_RS07610 or CFNIH1_RS03690 | -
Lysophospholipase L2 (2-acylglycerophosphoethanolamine, n-C18:1) | H2O + 2-Acyl-sn-glycero-3-phosphoethanolamine octadec-11-enoyl <=> H+ + Glycerophosphoethanolamine + octadecenoate | cytosol | 3.1.1.5 | CFNIH1_RS07610 or CFNIH1_RS03690 | -
Lysophospholipase L2 (2-acylglycerophosphoethanolamine, n-C14:0) | H2O + 2-Acyl-sn-glycero-3-phosphoethanolamine tetradecanoyl <=> H+ + Glycerophosphoethanolamine + Myristic acid | cytosol | 3.1.1.5 | CFNIH1_RS07610 or CFNIH1_RS03690 | -
Lysophospholipase L2 (2-acylglycerophosphoethanolamine, n-C18:0) | H2O + 2-Acyl-sn-glycero-3-phosphoethanolamine (n-C18:0) <=> H+ + Glycerophosphoethanolamine + ocdca | cytosol | 3.1.1.5 | CFNIH1_RS07610 or CFNIH1_RS03690 | -
Lysophospholipase L1 (2-acylglycerophosphoethanolamine, n-C14:0) (periplasm) | H2O + 1-Acyl-sn-glycero-3-phosphoethanolamine tetradecanoyl <=> H+ + Glycerophosphoethanolamine + Myristic acid | cytosol | 3.1.1.5 | CFNIH1_RS07610 or CFNIH1_RS03690 | -
sn-Glycero-3-phosphoethanolamine glycerophosphohydrolase | H2O + Glycerophosphoethanolamine => H+ + Glycerol-3-phosphate + Aminoethanol | cytosol | 3.1.4.2, 3.1.4.46 | CFNIH1_RS04805 or CFNIH1_RS22425 | -
ethanolamine ammonia-lyase (acetaldehyde-forming) | Aminoethanol => NH3 + Acetaldehyde | cytosol | 4.3.1.7 | CFNIH1_RS23285 or CFNIH1_RS23280 | -
Lysophospholipase L1 (2-acylglycerophosphoethanolamine, n-C16:0) (periplasm) | H2O + 1-Acyl-sn-glycero-3-phosphoethanolamine hexadecanoyl <=> H+ + Palmitate + Glycerophosphoethanolamine | cytosol | 3.1.1.5 | CFNIH1_RS07610 or CFNIH1_RS03690 | -
Lysophospholipase L1 (2-acylglycerophosphoglycerol, n-C16:0) (periplasm) | H2O + 1-Acyl-sn-glycero-3-phosphoglycerol hexadecanoyl <=> H+ + Palmitate + Glycerophosphoglycerol | cytosol | 3.1.1.5 | CFNIH1_RS07610 or CFNIH1_RS03690 | -
Lysophospholipase L2 (2-acylglycerophosphoglycerol, n-C16:0) | H2O + 2-Acyl-sn-glycero-3-phosphoglycerol hexadecanoyl <=> H+ + Palmitate + Glycerophosphoglycerol | cytosol | 3.1.1.5 | CFNIH1_RS07610 or CFNIH1_RS03690 | -
Lysophospholipase L1 (2-acylglycerophosphoglycerol, n-C18:0) (periplasm) | H2O + 1-Acyl-sn-glycero-3-phosphoglycerol octadecanoyl <=> H+ + ocdca + Glycerophosphoglycerol | cytosol | 3.1.1.5 | CFNIH1_RS07610 or CFNIH1_RS03690 | -
Lysophospholipase L2 (2-acylglycerophosphoglycerol, n-C18:0) | H2O + 2-Acyl-sn-glycero-3-phosphoglycerol octadecanoyl <=> H+ + ocdca + Glycerophosphoglycerol | cytosol | 3.1.1.5 | CFNIH1_RS07610 or CFNIH1_RS03690 | -
Lysophospholipase L1 (2-acylglycerophosphoglycerol, n-C14:1) (periplasm) | H2O + 1-Acyl-sn-glycero-3-phosphoglycerol tetradec-7-enoyl <=> H+ + Glycerophosphoglycerol + tetradecenoate | cytosol | 3.1.1.5 | CFNIH1_RS07610 or CFNIH1_RS03690 | -
Lysophospholipase L2 (2-acylglycerophosphoglycerol, n-C14:0) | H2O + 2-Acyl-sn-glycero-3-phosphoglycerol tetradecanoyl <=> H+ + Glycerophosphoglycerol + Myristic acid | cytosol | 3.1.1.5 | CFNIH1_RS07610 or CFNIH1_RS03690 | -
Lysophospholipase L2 (2-acylglycerophosphoglycerol, n-C18:1) | H2O + 2-Acyl-sn-glycero-3-phosphoglycerol octadec-11-enoyl <=> H+ + Glycerophosphoglycerol + octadecenoate | cytosol | 3.1.1.5 | CFNIH1_RS07610 or CFNIH1_RS03690 | -
Lysophospholipase L1 (2-acylglycerophosphoglycerol, n-C12:0) (periplasm) | H2O + 1-Acyl-sn-glycero-3-phosphoglycerol dodecanoyl <=> H+ + ddca + Glycerophosphoglycerol | cytosol | 3.1.1.5 | CFNIH1_RS07610 or CFNIH1_RS03690 | -
Lysophospholipase L1 (2-acylglycerophosphoglycerol, n-C14:0) (periplasm) | H2O + 1-Acyl-sn-glycero-3-phosphoglycerol tetradecanoyl <=> H+ + Glycerophosphoglycerol + Myristic acid | cytosol | 3.1.1.5 | CFNIH1_RS07610 or CFNIH1_RS03690 | -
Lysophospholipase L1 (2-acylglycerophosphoglycerol, n-C18:1) (periplasm) | H2O + 1-Acyl-sn-glycero-3-phosphoglycerol octadec-11-enoyl <=> H+ + Glycerophosphoglycerol + octadecenoate | cytosol | 3.1.1.5 | CFNIH1_RS07610 or CFNIH1_RS03690 | -
Lysophospholipase L2 (2-acylglycerophosphoglycerol, n-C16:1) | H2O + 2-Acyl-sn-glycero-3-phosphoglycerol hexadec-9-enoyl <=> H+ + Glycerophosphoglycerol + hexadecenoate | cytosol | 3.1.1.5 | CFNIH1_RS07610 or CFNIH1_RS03690 | -
Lysophospholipase L2 (2-acylglycerophosphoethanolamine, n-C16:1) | H2O + 2-Acyl-sn-glycero-3-phosphoethanolamine hexadec-9-enoyl <=> H+ + Glycerophosphoethanolamine + hexadecenoate | cytosol | 3.1.1.5 | CFNIH1_RS07610 or CFNIH1_RS03690 | -
Lysophospholipase L1 (2-acylglycerophosphoethanolamine, n-C14:1) (periplasm) | H2O + 1-Acyl-sn-glycero-3-phosphoethanolamine tetradec-7-enoyl <=> H+ + Glycerophosphoethanolamine + tetradecenoate | cytosol | 3.1.1.5 | CFNIH1_RS07610 or CFNIH1_RS03690 | -
1-tetradec-7-enoyl-sn-glycerol 3-phosphate O-acyltransferase (n-C14:1) | H+ + Tetradecenoyl-ACP + 1-tetradec-7-enoyl-sn-glycerol 3-phosphate => ACP + 1,2-ditetradec-7-enoyl-sn-glycerol 3-phosphate | cytosol | 2.3.1.51 | CFNIH1_RS02320 | -
diacylglycerol kinase (n-C14:1) | ATP + 1,2-Diacyl-sn-glycerol ditetradec-7-enoyl <=> ADP + 1,2-ditetradec-7-enoyl-sn-glycerol 3-phosphate | cytosol | 2.7.1.107 | CFNIH1_RS07780 | -
CDP-diacylglycerol synthetase (n-C14:1) | CTP + 1,2-ditetradec-7-enoyl-sn-glycerol 3-phosphate <=> PPi + H+ + CDP-1,2-ditetradec-7-enoylglycerol | cytosol | 2.7.7.41 | CFNIH1_RS10395 | -
CDP-Diacylglycerol pyrophostatase (n-C14:1) | H2O + CDP-1,2-ditetradec-7-enoylglycerol => CMP + H+ + 1,2-ditetradec-7-enoyl-sn-glycerol 3-phosphate | cytosol | 3.6.1.26 | CFNIH1_RS07090 | -
Phosphatidylserine syntase (n-C14:1) | L-Serine + CDP-1,2-ditetradec-7-enoylglycerol => CMP + 2 H+ + phosphatidylserine ditetradec-7-enoyl | cytosol | 2.7.8.8 | CFNIH1_RS23950 | -
Phosphatidylserine decarboxylase (n-C14:1) | 2 H+ + phosphatidylserine ditetradec-7-enoyl <=> CO2 + phosphatidylethanolamine ditetradec-7-enoyl | cytosol | 4.1.1.65 | CFNIH1_RS08355 | -
1-octadecanoyl-sn-glycerol 3-phosphate O-acyltransferase (n-C18:0) | 2 H+ + Octadecanoyl-ACP + 1-octadecanoyl-sn-glycerol 3-phosphate => ACP + 1,2-dioctadecanoyl-sn-glycerol 3-phosphate | cytosol | 2.3.1.51 | CFNIH1_RS02320 | -
CDP-diacylglycerol synthetase (n-C18:0) | CTP + 1,2-dioctadecanoyl-sn-glycerol 3-phosphate <=> PPi + H+ + CDP-1,2-dioctadecanoylglycerol | cytosol | 2.7.7.41 | CFNIH1_RS10395 | -
Phosphatidylserine syntase (n-C18:0) | L-Serine + CDP-1,2-dioctadecanoylglycerol => CMP + 2 H+ + phosphatidylserine dioctadecanoyl | cytosol | 2.7.8.8 | CFNIH1_RS23950 | -
Phosphatidylserine decarboxylase (n-C18:0) | 2 H+ + phosphatidylserine dioctadecanoyl <=> CO2 + phosphatidylethanolamine dioctadecanoyl | cytosol | 4.1.1.65 | CFNIH1_RS08355 | -
CDP-Diacylglycerol pyrophostatase (n-C18:0) | H2O + CDP-1,2-dioctadecanoylglycerol => CMP + H+ + 1,2-dioctadecanoyl-sn-glycerol 3-phosphate | cytosol | 3.6.1.26 | CFNIH1_RS07090 | -
diacylglycerol kinase (n-C18:0) | ATP + 1,2-Diacyl-sn-glycerol dioctadecanoyl <=> ADP + 1,2-dioctadecanoyl-sn-glycerol 3-phosphate | cytosol | 2.7.1.107 | CFNIH1_RS07780 | -
sn-Glycero-3-phosphocholine glycerophosphohydrolase | H2O + Glycerophosphocholine => H+ + Glycerol-3-phosphate + Choline | cytosol | 3.1.4.2, 3.1.4.46 | CFNIH1_RS04805 or CFNIH1_RS22425 | -
Lysophospholipase L2 (2-acylglycerophosphoglycerol, n-C14:1) | H2O + 2-Acyl-sn-glycero-3-phosphoglycerol tetradec-7-enoyl => H+ + Glycerophosphoglycerol + tetradecenoate | cytosol | 3.1.1.5 | CFNIH1_RS07610 or CFNIH1_RS03690 | -
Lysophospholipase L2 (2-acylglycerophosphoethanolamine, n-C14:1) | H2O + 2-Acyl-sn-glycero-3-phosphoethanolamine tetradec-7-enoyl => H+ + Glycerophosphoethanolamine + tetradecenoate | cytosol | 3.1.1.5 | CFNIH1_RS07610 or CFNIH1_RS03690 | -
Lysophospholipase L1 (2-acylglycerophosphoethanolamine, n-C18:0) (periplasm) | H2O + H+ + L-2-Lysophosphatidylethanolamine => Glycerophosphoethanolamine + ocdca | cytosol | 3.1.1.5 | CFNIH1_RS07610 or CFNIH1_RS03690 | -
Lysophospholipase L2 (2-acylglycerophosphotidate, n-C14:1) | H2O + 2-tetradec-7-enoyl-sn-glycerol 3-phosphate => 2 H+ + Glycerol-3-phosphate + tetradecenoate | cytosol | 3.1.1.5 | CFNIH1_RS07610 or CFNIH1_RS03690 | -

Subsystem: Glycerophospholipid metabolism